One subsystem of Pseudomonas putida KT2440_GCF_000007565.2.seed (wupeng1998/PEAR), a genome-scale metabolic model of Pseudomonas putida KT2440: 11 reactions and 6 genes.
The model file names no subsystems; reactions are grouped by the subsystem or pathway that their identifiers have in BiGG, VMH, KEGG or MetaCyc, so a group may be only a fragment of its pathway.

1. 1-Deoxy-D-xylulose-5-phosphate isomeroreductase, EC 1.1.1.267
   NADP + 2-C-methyl-D-erythritol4-phosphate <=> NADPH + H+ + 1-deoxy-D-xylulose5-phosphate  (cytosol)
   Genes: WP_049587431.1

2. CTP: 2-C-Methyl-D-erythritol 4-phosphate cytidylyltransferase, EC 2.7.7.60
   CTP + 2-C-methyl-D-erythritol4-phosphate => PPi + 4--cytidine5-diphospho-2-C-methyl-D-erythritol  (cytosol)
   Genes: WP_010952686.1

3. ATP:4-(Cytidine 5'-diphospho)-2-C-methyl-D-erythritol 2-phosphotransferase, EC 2.7.1.148
   ATP + 4--cytidine5-diphospho-2-C-methyl-D-erythritol => ADP + H+ + 2-phospho-4--cytidine5-diphospho-2-C-methyl-D-erythritol  (cytosol)
   Genes: WP_010951968.1

4. 2-Phospho-4-(cytidine 5'-diphospho)-2-C-methyl-D-erythritol CMP-lyase (cyclizing), EC 4.6.1.12
   2-phospho-4--cytidine5-diphospho-2-C-methyl-D-erythritol <=> CMP + 2-C-methyl-D-erythritol2-4-cyclodiphosphate  (cytosol)
   Genes: WP_003252342.1

5. (E)-4-hydroxy-3-methylbut-2-en-1-yl-diphosphate:oxidized ferredoxinoxidoreductase (hydrating), EC 1.17.7.1
   2 H+ + 2-C-methyl-D-erythritol2-4-cyclodiphosphate + 2 Reducedferredoxin => H2O + 1-Hydroxy-2-methyl-2-butenyl 4-diphosphate + 2 Oxidizedferredoxin  (cytosol)

6. 1-hydroxy-2-methyl-2-(E)-butenyl 4-diphosphate reductase (dmpp), EC 1.17.1.2
   NADH + H+ + 1-Hydroxy-2-methyl-2-butenyl 4-diphosphate => H2O + NAD + DMAPP  (cytosol)
   Genes: WP_010951872.1

7. Dimethylallyl-diphosphate:isopentenyl-diphosphate, EC 2.5.1.1
   Isopentenyldiphosphate + DMAPP => PPi + H+ + Geranyldiphosphate  (cytosol)

8. Geranyl-diphosphate:isopentenyl-diphosphate geranyltrans-transferase, EC 2.5.1.10
   Isopentenyldiphosphate + Geranyldiphosphate => PPi + H+ + Farnesyldiphosphate  (cytosol)
   Genes: WP_010951810.1

9. (2E,6E)-farnesyl-diphosphate:isopentenyl-diphosphate farnesyltranstransferase (adding 5 isopentenyl units), EC 2.5.1.90
   5 Isopentenyldiphosphate + Farnesyldiphosphate => 5 PPi + 5 H+ + Farnesylfarnesylgeraniol  (cytosol)

10. isopentenyl-diphosphate:NAD(P)+ oxidoreductase, EC 1.17.1.2
   NADPH + H+ + 1-Hydroxy-2-methyl-2-butenyl 4-diphosphate => H2O + NADP + Isopentenyldiphosphate  (cytosol)
   Genes: WP_010951872.1

11. (2E,6E)-farnesyl-diphosphate:isopentenyl-diphosphate cistransferase (adding 8 isopentenyl units), EC 2.5.1.31
   7 Isopentenyldiphosphate + trans,trans,cis-Geranylgeranyl diphosphate => 7 PPi + 7 H+ + Bactoprenyl diphosphate  (cytosol)

Subsystem: Terpenoid backbone biosynthesis